Pathway: C5-Branched dibasic acid metabolism - Escherichia coli O7:K1 CE10
KEGG pathway eoc00660
Organism: Escherichia coli O7:K1 CE10 (Prokaryotes > Bacteria > Enterobacteria > Escherichia)
Genes are placed on KEGG's reference pathway by orthology. The organism may not use every step.
Class: Metabolism > Carbohydrate metabolism

[Isoleucine biosynthesis, pyruvate => 2-oxobutanoate (module M00535, partly present)]
1) Pyruvate => (R)-2-Methylmalate. Reaction R07399. No gene is listed for this step.
2) (R)-2-Methylmalate <=> 2-Methylmaleate. (R)-2-Methylmalate <=> 2-Methylmaleate + H2O (R03896, EC 4.2.1.35). Catalysed by 3-isopropylmalate/(R)-2-methylmalate dehydratase large subunit: leuC (CE10_0075); 3-isopropylmalate/(R)-2-methylmalate dehydratase small subunit: leuD (CE10_0074).
3) 2-Methylmaleate <=> D-erythro-3-Methylmalate. 2-Methylmaleate + H2O <=> D-erythro-3-Methylmalate (R03898, EC 4.2.1.35). Catalysed by 3-isopropylmalate/(R)-2-methylmalate dehydratase large subunit: leuC; 3-isopropylmalate/(R)-2-methylmalate dehydratase small subunit: leuD.
4) D-erythro-3-Methylmalate <=> 2-Oxobutanoate. 2-Oxobutanoate + CO2 + NADH + H+ <=> D-erythro-3-Methylmalate + NAD+ (R00994, EC 1.1.1.85). Catalysed by 3-isopropylmalate dehydrogenase: leuB (CE10_0076).

[Further reactions]
- Pyruvate => (S)-2-Acetolactate. (S)-2-Acetolactate + CO2 <=> 2 Pyruvate (R00226, EC 2.2.1.6). Catalysed by acetolactate synthase I/II/III large subunit: ilvI (CE10_0079), ilvB (CE10_4314), ilvG (CE10_4412); acetolactate synthase I/III small subunit: ilvH (CE10_0080), ilvN (CE10_4313); acetolactate synthase II small subunit: ilvM (CE10_4413).
- L-threo-3-Methylaspartate <=> L-Glutamate (R00262, EC 5.4.99.1). Catalysed by methylaspartate mutase sigma subunit: mamA (CE10_0733); methylaspartate mutase epsilon subunit: mutE (CE10_0731).
- Itaconate <=> Itaconyl-CoA. ATP + Itaconate + CoA <=> ADP + Orthophosphate + Itaconyl-CoA (R02404, EC 6.2.1.5). Catalysed by succinyl-CoA synthetase alpha subunit: sucD (CE10_0716); succinyl-CoA synthetase beta subunit: sucC (CE10_0715).
- L-threo-3-Methylaspartate => Mesaconate. L-threo-3-Methylaspartate <=> Mesaconate + Ammonia (R03696, EC 4.3.1.2). Catalysed by methylaspartate ammonia-lyase: CE10_0730.

[Other genes on the map]
- CE10_0699: putative Demethylmenaquinone methyltransferase
